Organism: Saccharomyces cerevisiae S288C
Source: YMDB

Proteins
Probable 1-acyl-sn-glycerol-3-phosphate acyltransferase (SLC1, YDL052C, P33333); Glycerol-3-phosphate O-acyltransferase 1 (GPT1, YBL011W, P32784); Glycerol-3-phosphate O-acyltransferase 2 (GPT2, YKR067W, P36148); Lysophospholipid acyltransferase (ALE1, YOR175C, Q08548); CDP-diacylglycerol--glycerol-3-phosphate 3-phosphatidyltransferase (PGS1, YCL004W, P25578); Phosphatidate cytidylyltransferase (CDS1, YBR029C, P38221); Cardiolipin synthase (CRD1, YDL142C, Q07560); Lipase 5 (TGL5, YOR081C, Q12043); Lipase 4 (TGL4, YKR089C, P36165); Phosphatidylglycerophosphatase GEP4, mitochondrial (GEP4, YHR100C, P38812); Taz1p (N1NWI7); Cld1p (N1P9W4); Mitochondrial distribution and morphology protein 35 (MDM35, YKL053C-A, O60200); Mitochondrial distribution and morphology protein 10 (MDM10, YAL010C, P18409); Maintenance of mitochondrial morphology protein 1 (MMM1, YLL006W, P41800); Mitochondrial distribution and morphology protein 34 (MDM34, YGL219C, P53083); Phosphatidate cytidylyltransferase, mitochondrial (TAM41, YGR046W, P53230); Protein UPS1, mitochondrial (UPS1, YLR193C, Q05776); Lysophosphatidic acid:oleoyl-CoA acyltransferase 1 (LOA1, YPR139C, Q06508); Mitochondrial distribution and morphology protein 12 (MDM12, YOL009C, Q92328)

Metabolites
Coenzyme A; Glycerol 3-phosphate; Pyrophosphate; LPA(16:0/0:0); Cytidine triphosphate; Palmityl-CoA; Dihydroxyacetone phosphate; Cytidine monophosphate; NADPH; NADP; hexadec-2-enoyl-CoA; palmitoyl-CoA; hydron; water; phosphate; PA(16:0/16:1(9Z)); CL(14:1(11Z)/14:1(11Z)/15:1(9Z)/23:1(11Z)); 1-MLCL(0:0/16:0/16:0/16:0); 2-MLCL(16:0/16:0/16:0/0:0); CDP-DG(14:1(11Z)/14:1(11Z)); CDP-DG(15:1(9Z)/23:1(11Z)); PA(14:1(11Z)/14:1(11Z)); PGP(16:0/16:0); PG(16:0/16:0); Glycerone phosphate

Reactions of these enzymes among the pathway's metabolites
1. PA(14:1(11Z)/14:1(11Z)) + Hydrogen Ion + Cytidine triphosphate => Pyrophosphate + CDP-DG(14:1(11Z)/14:1(11Z)); enzyme: Phosphatidate cytidylyltransferase (CDS1), Phosphatidate cytidylyltransferase, mitochondrial (TAM41)
2. CDP-DG(14:1(11Z)/14:1(11Z)) + Glycerol 3-phosphate => PGP(16:0/16:0) + Hydrogen Ion + Cytidine monophosphate; enzyme: CDP-diacylglycerol--glycerol-3-phosphate 3-phosphatidyltransferase (PGS1)
3. PGP(16:0/16:0) + water => phosphate + PG(16:0/16:0); enzyme: Phosphatidylglycerophosphatase GEP4, mitochondrial (GEP4)
4. PG(16:0/16:0) + CDP-DG(15:1(9Z)/23:1(11Z)) => Cytidine monophosphate + Hydrogen Ion + CL(14:1(11Z)/14:1(11Z)/15:1(9Z)/23:1(11Z)); enzyme: Cardiolipin synthase (CRD1)
5. CL(14:1(11Z)/14:1(11Z)/15:1(9Z)/23:1(11Z)) => 1-MLCL(0:0/16:0/16:0/16:0); enzyme: Cld1p (N1P9W4)
6. 2-MLCL(16:0/16:0/16:0/0:0) => CL(14:1(11Z)/14:1(11Z)/15:1(9Z)/23:1(11Z)); enzyme: Taz1p (N1NWI7)

Pathway: Cardiolipin Biosynthesis CL(14:1(11Z)/14:1(11Z)/15:1(9Z)/23:1(11Z)) (PW009379)